Arnold2014_WT_cold_Loopless_Rmax (HAHerrmann/FluxSamplingCol0Fum2): leucine synthesis
Organism: Arabidopsis thaliana
6 reactions and 14 genes.

reaction | equation | compartment | EC | gene rule | PMID
2IPMS_h: 2-IPM synthase | 3-Methyl-2-oxobutanoate + H2O, water + Acetyl-Coenzyme A → CoA + 2-Isopropylmalate + H+, proton | chloroplast | 2.3.3.13 | 2*(MAML-4 [AT1G18500]) or 4*(IMS1 [AT1G74040]) | - Closed in the default model.
3IPMDA1_h: 3-IPM dehydratase | 2-Isopropylmalate → H2O, water + 2-Isopropylmaleate | chloroplast | 4.2.1.33 | (AT2G43090 or IPMI2 [AT2G43100] or IPMI1 [AT3G58990]) and IIL1 [AT4G13430] | - Closed in the default model.
3IPMDA2_h: 3-IPM dehydratase | 2-Isopropylmaleate + H2O, water → 3-Isopropylmalate | chloroplast | 4.2.1.33 | (AT2G43090 or IPMI2 [AT2G43100] or IPMI1 [AT3G58990]) and IIL1 [AT4G13430] | - Closed in the default model.
3IPMDH_h: 3-IPM dehydrogenase | 3-Isopropylmalate + NAD+ → H+, proton + NADH + 2-Isopropyl-3-oxosuccinate | chloroplast | 1.1.1.85 | IMD2 [AT1G80560] or IMD1 [AT5G14200] or IMD3 [AT1G31180] | - Closed in the default model.
IPODC_h: spontaneous | H+, proton + 2-Isopropyl-3-oxosuccinate → CO2, carbon dioxide + 4-Methyl-2-oxopentanoate | chloroplast | - | - | - Closed in the default model.
BAATA2_h: B.-chain-aa transaminase | Glutamate + 4-Methyl-2-oxopentanoate → Leucine + alpha-Ketoglutarate, 2-Oxoglutarate | chloroplast | 2.6.1.42 | BCAT3 [AT3G49680] or BCAT-2 [AT1G10070] or ATBCAT-5 [AT5G65780] | - Closed in the default model.

Genes: 2*, MAML-4, 4*, IMS1, AT2G43090, IPMI2, IPMI1, IIL1, IMD2, IMD1, IMD3, BCAT3, BCAT-2, ATBCAT-5